AGORA2 Ruminococcus sp 5 1 39BFAA: Starch and sucrose metabolism
Organism: Ruminococcus sp 5 1 39BFAA
19 reactions and 19 genes.

reaction | equation | compartment | EC | gene rule | PMID
BGLA: 1,4-beta-D-Glucan glucohydrolase | cellobiose + Water => 2 D-glucose | cytosol | 3.2.1.21 | 457412.4.peg.1461 or 457412.4.peg.1677 or 457412.4.peg.2227 or 457412.4.peg.3400 or 457412.4.peg.614 | -
MADGBG: beta-glucosidase (methyl-alpha-D-glucoside) | Water + alpha-Methyl-D-glucoside <=> D-glucose + methanol | cytosol | 3.2.1.21 | 457412.4.peg.1461 or 457412.4.peg.1677 or 457412.4.peg.2227 or 457412.4.peg.3400 or 457412.4.peg.614 | -
MBDGBG: beta-glucosidase | Water + beta-Methylglucoside <=> D-glucose + methanol | cytosol | 3.2.1.21 | 457412.4.peg.1461 or 457412.4.peg.1677 or 457412.4.peg.2227 or 457412.4.peg.3400 or 457412.4.peg.614 | -
DEXTRINASE: Maltodextrin glucosidase (dextrin) | Dextrin + 5 Water => 6 D-glucose | cytosol | 3.2.1.20 | 457412.4.peg.1716 | -
FFSD: beta-fructofuranosidase | Water + Sucrose 6-phosphate => D-Fructose + D-Glucose 6-phosphate | cytosol | 3.2.1.26 | 457412.4.peg.1492 or 457412.4.peg.1593 or 457412.4.peg.2456 or 457412.4.peg.3156 | -
ISOMALT: Isomaltose 6-alpha-D-glucanohydrolase | Water + Isomaltose, Brachiose => 2 D-glucose | cytosol | 3.2.1.10 | 457412.4.peg.1716 | -
TRE6PH: trehalose-6-phosphate hydrolase | Water + alpha,alpha-Trehalose 6-phosphate => D-Glucose 6-phosphate + D-glucose | cytosol | 3.2.1.93 | 457412.4.peg.2539 | -
AMALT1: Amylomaltase (maltotriose) | Maltose + maltotriose => D-glucose + Maltotetraose | cytosol | 2.4.1.25 | 457412.4.peg.2175 or 457412.4.peg.2536 | -
AMALT2: Amylomaltase (maltotetraose) | Maltose + Maltotetraose => D-glucose + maltopentaose | cytosol | 2.4.1.25 | 457412.4.peg.2175 or 457412.4.peg.2536 | -
AMALT3: Amylomaltase (maltopentaose) | Maltose + maltopentaose => D-glucose + Maltohexaose | cytosol | 2.4.1.25 | 457412.4.peg.2175 or 457412.4.peg.2536 | -
AMALT4: Amylomaltase (maltohexaose) | Maltose + Maltohexaose => D-glucose + maltoheptaose | cytosol | 2.4.1.25 | 457412.4.peg.2175 or 457412.4.peg.2536 | -
MLTG5: Maltodextrin glucosidase (maltoheptaose) | Water + maltoheptaose => D-glucose + Maltohexaose | cytosol | 3.2.1.1 | 457412.4.peg.1716 | -
MLTG4: Maltodextrin glucosidase (maltohexaose) | Water + Maltohexaose => D-glucose + maltopentaose | cytosol | 3.2.1.1 | 457412.4.peg.1716 | -
MLTG3: Maltodextrin glucosidase (maltopentaose) | Water + maltopentaose => D-glucose + Maltotetraose | cytosol | 3.2.1.1 | 457412.4.peg.1716 | -
MLTG2: Maltodextrin glucosidase (maltotetraose) | Water + Maltotetraose => D-glucose + maltotriose | cytosol | 3.2.1.1 | 457412.4.peg.1716 | -
MLTG1: Maltodextrin Glucosidase (Maltotriose) | Water + maltotriose => D-glucose + Maltose | cytosol | 3.2.1.20 | 457412.4.peg.1716 | -
MALT: Alpha-Glucosidase | Water + Maltose => 2 D-glucose | cytosol | 3.2.1.20 | 457412.4.peg.1356 or 457412.4.peg.1716 or 457412.4.peg.1836 | -
GLCP3: Glycogen phosphorylase | Glycogen + proton + hydrogenphosphate <=> D-Glucose 1-phosphate + glycogen(n-1) | cytosol | 2.4.1.1 | 457412.4.peg.2673 or 457412.4.peg.3106 | -
GLCS3: Glycogen synthase ADPGlc | ADP alpha-D-glucoside(2-) + glycogen(n-1) <=> ADP + Glycogen | cytosol | 2.4.1.21 | 457412.4.peg.2445 or 457412.4.peg.659 | -